Lactobacillus plantarum strain Nizo2891 (Tjmoutinho/Lactobacillus): Reactions with no subsystem (part 1 of 2)
Organism: Lactiplantibacillus plantarum
282 reactions and 256 genes.

1. N-Acyl-L-aspartate amidohydrolase (rxn00390_c), EC 3.5.1.15
   H2O + N-Acyl-L-aspartate <-> L-Aspartate + Carboxylic acid  (cytosol)
   Genes: 1590_._220_._peg_._1445

2. aminopeptidase (rxn12637_c), EC 3.4.13.18
   H2O + gly-asp-L <-> Glycine + L-Aspartate  (cytosol)
   Genes: 1590_._220_._peg_._2215 or 1590_._220_._peg_._339

3. Gly-Phe aminopeptidase (rxn12846_c), EC 3.4.11.2
   H2O + Gly-Phe <-> Glycine + L-Phenylalanine  (cytosol)
   Genes: 1590_._220_._peg_._2215 or 1590_._220_._peg_._339

4. aminopeptidase (rxn12641_c), EC 3.4.13.18
   H2O + L-alanylglycine <-> Glycine + L-Alanine  (cytosol)
   Genes: 1590_._220_._peg_._2215 or 1590_._220_._peg_._339

5. Gly-Try aminopeptidase (rxn12847_c), EC 3.4.11.2
   H2O + Gly-Tyr <-> Glycine + L-Tyrosine  (cytosol)
   Genes: 1590_._220_._peg_._2215 or 1590_._220_._peg_._339

6. aminopeptidase (rxn12646_c), EC 3.4.13.18
   H2O + Gly-Gln <-> Glycine + L-Glutamine  (cytosol)
   Genes: 1590_._220_._peg_._2215 or 1590_._220_._peg_._339

7. Gly-Cys aminopeptidase (rxn12844_c), EC 3.4.11.2
   H2O + Gly-Cys <-> Glycine + L-Cysteine  (cytosol)
   Genes: 1590_._220_._peg_._2215 or 1590_._220_._peg_._339

8. methionyl aminopeptidase (rxn12634_c)
   H2O + gly-glu-L <-> L-Glutamate + Glycine  (cytosol)
   Genes: 1590_._220_._peg_._2215 or 1590_._220_._peg_._339

9. 10-Formyltetrahydrofolate:L-glutamate ligase (ADP-forming) (rxn01210_c), EC 6.3.2.12, 6.3.2.17
   ATP + L-Glutamate + 10-Formyltetrahydrofolate -> ADP + Phosphate + H+ + 10-Formyl-THF-L-glutamate  (cytosol)
   Genes: (1590_._220_._peg_._1090 or 1590_._220_._peg_._1696) and (1590_._220_._peg_._1090 or 1590_._220_._peg_._1696)

10. methionyl aminopeptidase (rxn12640_c)
   H2O + ala-L-glu-L <-> L-Glutamate + L-Alanine  (cytosol)
   Genes: 1590_._220_._peg_._2215 or 1590_._220_._peg_._339

11. 4-Hydroxy-L-glutamate:2-oxoglutarate aminotransferase (rxn02339_c), EC 2.6.1.23
   2-Oxoglutarate + 4-Hydroxy-L-glutamate <-> L-Glutamate + 4-Hydroxy-2-oxoglutarate  (cytosol)
   Genes: 1590_._220_._peg_._1197 or 1590_._220_._peg_._1390 or 1590_._220_._peg_._1391 or 1590_._220_._peg_._213 or 1590_._220_._peg_._2927 or 1590_._220_._peg_._2929 or 1590_._220_._peg_._3343

12. ATP:L-glutamate 1-phosphotransferase (rxn00181_c), EC 2.7.2.13
   ATP + L-Glutamate + H+ <-> ADP + L-Glutamyl 1-phosphate  (cytosol)
   Genes: 1590_._220_._peg_._972

13. GramPositiveBiomass auto biomass (bio1)
   41.2914 ATP + 0.00793966 NAD + 0.00793966 NADP + 0.00793966 CoA + 0.00793966 FAD + 0.00793966 Pyridoxal phosphate + 0.00793966 S-Adenosyl-L-methionine + 0.261005 L-Glutamate + 0.00793966 Heme + 0.00793966 Mn2+ + 0.409331 Glycine + 0.00793966 Zn2+ + 0.267561 L-Alanine + 0.0424026 GTP + 0.323695 L-Lysine + 0.148326 L-Aspartate + 0.00793966 GSH + 0.00793966 Sulfate + 0.193398 L-Arginine + 0.0261242 CTP + 0.261005 L-Glutamine + 0.216753 L-Serine + 0.00793966 TPP + 0.00793966 Cu2+ + 0.113498 L-Methionine + 0.0282247 UTP + 0.00793966 Ca2+ + 0.0544956 L-Tryptophan + 0.176189 L-Phenylalanine + 41.257 H+ + 0.11104 L-Tyrosine + 0.056954 L-Cysteine + 0.00793966 Tetrahydrofolate + 0.00793966 Cl- + 0.34746 L-Leucine + 0.0150151 dATP + 0.00793966 Putrescine + 0.0819482 L-Histidine + 0.161028 L-Proline + 0.148326 L-Asparagine + 0.00793966 Co2+ + 0.307716 L-Valine + 0.186842 L-Threonine + 0.00793966 Calomide + 0.00793966 10-Formyltetrahydrofolate + 0.00793966 K+ + 0.00793966 Riboflavin + 0.0118599 dGTP + 0.00793966 Mg + 0.00793966 Spermidine + 0.270429 L-Isoleucine + 0.00793966 5-Methyltetrahydrofolate + 0.0118599 dCTP + 0.0150151 TTP + 0.00793966 Siroheme + 0.00180606 Bactoprenyl diphosphate + 0.00793966 Fe2+ + 0.00793966 fe3 + 0.00180606 tcam + 0.00793966 ACP + 0.00793966 2-Demethylmenaquinone 8 + 0.00793966 Menaquinone 8 + 0.00858713 phosphatidylethanolamine dioctadecanoyl + 0.00858713 Phosphatidylglycerol dioctadecanoyl + 0.00793966 Ubiquinone-8 + 0.00180606 Peptidoglycan polymer (n subunits) + 0.00180606 glycerol teichoic acid (n=45), linked, unsubstituted + 0.00180606 glycerol teichoic acid (n=45), linked, D-ala substituted + 0.00180606 glycerol teichoic acid (n=45), linked, glucose substituted + 0.00858713 Diisoheptadecanoylphosphatidylethanolamine + 0.00858713 Dianteisoheptadecanoylphosphatidylethanolamine + 0.00858713 Diisoheptadecanoylphosphatidylglycerol + 0.00858713 Dianteisoheptadecanoylphosphatidylglycerol + 0.00180606 Stearoyllipoteichoic acid (n=24), linked, unsubstituted + 0.00180606 Isoheptadecanoyllipoteichoic acid (n=24), linked, unsubstituted + 0.00180606 Anteisoheptadecanoyllipoteichoic acid (n=24), linked, unsubstituted + 0.00180606 Stearoyllipoteichoic acid (n=24), linked, glucose substituted + 0.00180606 Isoheptadecanoyllipoteichoic acid (n=24), linked, glucose substituted + 0.00180606 Anteisoheptadecanoyllipoteichoic acid (n=24), linked, glucose substituted + 0.00180606 Stearoyllipoteichoic acid (n=24), linked, N-acetyl-D-glucosamine + 0.00180606 Isoheptadecanoyllipoteichoic acid (n=24), linked, N-acetyl-D-glucosamine + 0.00180606 Anteisoheptadecanoyllipoteichoic acid (n=24), linked, N-acetyl-D-glucosamine + 0.00180606 Stearoyllipoteichoic acid (n=24), linked, D-alanine substituted + 0.00180606 Isoheptadecanoyllipoteichoic acid (n=24), linked, D-alanine substituted + 0.00180606 Anteisoheptadecanoyllipoteichoic acid (n=24), linked, D-alanine substituted + 0.00858713 Stearoylcardiolipin (B. subtilis) + 0.00858713 Isoheptadecanoylcardiolipin (B. subtilis) + 0.00858713 Anteisoheptadecanoylcardiolipin (B. subtilis) + Protein biosynthesis + DNA replication + RNA transcription -> 45.354 H2O + 41.257 ADP + 41.2491 Phosphate + 0.184896 PPi + 0.00793966 Dimethylbenzimidazole + 0.00793966 Cobinamide + Biomass + 0.00793966 apo-ACP + 0.00722423 Peptidoglycan polymer (n-1 subunits)  (cytosol)

14. Teichoic acid (glucose substituted) export (rxn10195_c), EC 3.6.3.40
   Prenol-45n teichoic acid-glucose substituted + Peptidoglycan polymer (n-1 subunits) <-> H+ + Undecaprenylphosphate + glycerol teichoic acid (n=45), linked, glucose substituted  (cytosol)
   Genes: 1590_._220_._peg_._2130 and 1590_._220_._peg_._2131

15. Teichoic acid (unsubstituted) export (rxn10194_c), EC 3.6.3.40
   Prenol-45n teichoic acid + Peptidoglycan polymer (n-1 subunits) <-> H+ + Undecaprenylphosphate + glycerol teichoic acid (n=45), linked, unsubstituted  (cytosol)
   Genes: 1590_._220_._peg_._2130 and 1590_._220_._peg_._2131

16. Teichoic acid (D-alanine substituted) export (rxn10196_c), EC 3.6.3.40
   Prenol-45n teichoic acid-alanine substituted + Peptidoglycan polymer (n-1 subunits) <-> H+ + Undecaprenylphosphate + glycerol teichoic acid (n=45), linked, D-ala substituted  (cytosol)
   Genes: 1590_._220_._peg_._2130 and 1590_._220_._peg_._2131

17. Peptidoglycan subunit synthesis (rxn10199_c)
   Undecaprenyl-diphospho-N-acetylmuramoyl--N-acetylglucosamine-L-ala-D-glu-meso-2-6-diaminopimeloyl-D-ala-D-ala + Peptidoglycan polymer (n-1 subunits) <-> Bactoprenyl diphosphate + Peptidoglycan polymer (n subunits)  (cytosol)
   Genes: 1590_._220_._peg_._202 or 1590_._220_._peg_._2924

18. methionyl aminopeptidase (rxn12644_c)
   H2O + ala-L-Thr-L <-> L-Alanine + L-Threonine  (cytosol)
   Genes: 1590_._220_._peg_._2215 or 1590_._220_._peg_._339

19. aminopeptidase (rxn12639_c), EC 3.4.13.18
   H2O + Ala-Gln <-> L-Alanine + L-Glutamine  (cytosol)
   Genes: 1590_._220_._peg_._2215 or 1590_._220_._peg_._339

20. aminopeptidase (rxn12633_c), EC 3.4.13.18
   H2O + ala-L-asp-L <-> L-Alanine + L-Aspartate  (cytosol)
   Genes: 1590_._220_._peg_._2215 or 1590_._220_._peg_._339

21. aminopeptidase (rxn12642_c), EC 3.4.13.18
   H2O + Ala-His <-> L-Alanine + L-Histidine  (cytosol)
   Genes: 1590_._220_._peg_._2215 or 1590_._220_._peg_._339

22. methionyl aminopeptidase (rxn12636_c)
   H2O + H+ + met-L-ala-L <-> L-Alanine + L-Methionine  (cytosol)
   Genes: 1590_._220_._peg_._2215 or 1590_._220_._peg_._339

23. aminopeptidase (rxn12635_c), EC 3.4.13.18
   H2O + Gly-Met <-> Glycine + L-Methionine  (cytosol)
   Genes: 1590_._220_._peg_._2215 or 1590_._220_._peg_._339

24. Gly-Leu aminopeptidase (rxn12845_c), EC 3.4.11.2
   H2O + Gly-Leu <-> Glycine + L-Leucine  (cytosol)
   Genes: 1590_._220_._peg_._2215 or 1590_._220_._peg_._339

25. Glycodeoxycholate amidohydrolase (rxn03094_c), EC 3.5.1.24
   H2O + Glycodeoxycholate <-> Glycine + Deoxycholate  (cytosol)
   Genes: 1590_._220_._peg_._2622

26. methionyl aminopeptidase (rxn12645_c)
   H2O + gly-asn-L <-> Glycine + L-Asparagine  (cytosol)
   Genes: 1590_._220_._peg_._2215 or 1590_._220_._peg_._339

27. Taurodeoxycholate amidohydrolase (rxn03095_c), EC 3.5.1.24
   H2O + Taurodeoxycholate <-> Taurine + Deoxycholate  (cytosol)
   Genes: 1590_._220_._peg_._2622

28. L-Histidinol:NAD+ oxidoreductase (rxn00859_c), EC 1.1.1.23
   H2O + 2 NAD + L-Histidinol <-> 2 NADH + 3 H+ + L-Histidine  (cytosol)
   Genes: 1590_._220_._peg_._1491

29. thiazole phosphate synthesis (rxn09310_c)
   ATP + L-Tyrosine + L-Cysteine + 1-deoxy-D-xylulose5-phosphate -> H2O + CO2 + PPi + AMP + L-Alanine + 2 H+ + 4-Methyl-5--2-phosphoethyl-thiazole + 4-Hydroxy-benzylalcohol  (cytosol)
   Genes: 1590_._220_._peg_._2771

30. O-Succinyl-L-homoserine succinate-lyase (adding cysteine) (rxn01816_c), EC 2.5.1.48
   Succinate + H+ + Cystathionine <-> L-Cysteine + O-Succinyl-L-homoserine  (cytosol)
   Genes: 1590_._220_._peg_._1430

31. O-Acylcarnitine acylhydrolase (rxn06062_c), EC 3.1.1.28
   H2O + O-Acylcarnitine <-> Carboxylic acid + H+ + Carnitine  (cytosol)
   Genes: 1590_._220_._peg_._2808

32. rxn07056 (rxn07056_c), EC 3.5.1.1, 3.5.1.12, 3.5.1.19
   H2O + Amide <-> NH3 + Carboxylic acid  (cytosol)
   Genes: 1590_._220_._peg_._1480 or 1590_._220_._peg_._2422 or 1590_._220_._peg_._2548 or 1590_._220_._peg_._3378

33. palmitoyl-lipoteichoic acid synthesis (n=24), linked, glucose substituted (rxn10298_c), EC 2.4.1.52
   24 UDP-glucose + Palmitoyllipoteichoic acid (n=24), linked, unsubstituted <-> 24 UDP + Palmitoyllipoteichoic acid (n=24), linked, glucose substituted  (cytosol)
   Genes: 1590_._220_._peg_._3003 or 1590_._220_._peg_._3004 or 1590_._220_._peg_._3005 or 1590_._220_._peg_._3010

34. [Acyl-carrier-protein] acetyltransferase (rxn05457_c)
   CoA + Myristoyl-ACP <-> Myristoyl-CoA + ACP  (cytosol)
   Genes: 1590_._220_._peg_._1752 or 1590_._220_._peg_._273

35. stearyl-ACP:[acyl-carrier-protein] transferase (rxn05459_c), EC 2.3.1.3
   CoA + H+ + Octodecanoyl-ACP <-> strcoa + ACP  (cytosol)
   Genes: 1590_._220_._peg_._1752 or 1590_._220_._peg_._273

36. 13-methyl-tetra-decanoyl-ACP:[acyl-carrier-protein] transferase (rxn05453_c), EC 2.3.1.0
   CoA + 2 H+ + 13-methyl-tetra-decanoyl-ACP <-> fa3coa + ACP  (cytosol)
   Genes: 1590_._220_._peg_._1752 or 1590_._220_._peg_._273

37. 2-methylbutanoyl-CoA:[acyl-carrier-protein] transferase (rxn05358_c), EC 2.3.1.0
   2-Methylbutyryl-CoA + ACP <-> CoA + H+ + 2-methylbutyryl-ACP  (cytosol)
   Genes: 1590_._220_._peg_._1752 or 1590_._220_._peg_._273

38. 4-methyl-3-oxo-hexanoyl-ACP:malonyl-[acyl-carrier-protein] C-acyltransferase (decarboxylating) (rxn05359_c), EC 2.3.1.0
   Malonyl-acyl-carrierprotein- + 2-methylbutyryl-ACP -> CO2 + ACP + 4-methyl-3-oxo-hexanoyl-ACP  (cytosol)
   Genes: (1590_._220_._peg_._275 or 1590_._220_._peg_._625) and 1590_._220_._peg_._271

39. 2-methylpropionyl-CoA:[acyl-carrier-protein] transferase (rxn05408_c), EC 2.3.1.0
   Isobutyryl-CoA + ACP <-> CoA + H+ + isobutyryl-ACP  (cytosol)
   Genes: 1590_._220_._peg_._1752 or 1590_._220_._peg_._273

40. 2-methylpropionyl-ACP:malonyl-[acyl-carrier-protein] C-acyltransferase (decarboxylating) (rxn05409_c), EC 2.3.1.0
   Malonyl-acyl-carrierprotein- + isobutyryl-ACP -> CO2 + ACP + 4-methyl-3-oxo-pentanoyl-ACP  (cytosol)
   Genes: (1590_._220_._peg_._275 or 1590_._220_._peg_._625) and 1590_._220_._peg_._271

41. 14-methyl-hexa-decanoyl-ACP:[acyl-carrier-protein] transferase (rxn05452_c), EC 2.3.1.0
   CoA + 2 H+ + 14-methyl-hexa-decanoyl-ACP <-> fa12coa + ACP  (cytosol)
   Genes: 1590_._220_._peg_._1752 or 1590_._220_._peg_._273

42. anteisoheptadecanoyl-1-acylglycerol-3-phosphate O-acyltransferase (rxn10215_c), EC 2.3.1.51
   fa12coa + 1-anteisoheptadecanoyl-sn-glycerol 3-phosphate -> CoA + H+ + 1,2-dianteisoheptadecanoyl-sn-glycerol 3-phosphate  (cytosol)

43. anteisoheptadecanoyl-phosphatidate cytidylyltransferase (rxn10221_c), EC 2.7.7.41
   CTP + 1,2-dianteisoheptadecanoyl-sn-glycerol 3-phosphate <-> PPi + H+ + CDP-1,2-dianteisoheptadecanoylglycerol  (cytosol)
   Genes: 1590_._220_._peg_._2664

44. anteisoheptadecanoyl-CDPdiacylglycerol:sn-glycerol-3-phosphate 3-phosphatidyltransferase (rxn10260_c), EC 2.7.8.5
   Glycerol-3-phosphate + CDP-1,2-dianteisoheptadecanoylglycerol <-> CMP + Dianteisoheptadecanoylphosphatidylglycerophosphate  (cytosol)
   Genes: 1590_._220_._peg_._1711

45. anteisoheptadecanoyl-Phosphatidylglycerophosphate phosphohydrolase (rxn10266_c), EC 3.1.3.27
   H2O + Dianteisoheptadecanoylphosphatidylglycerophosphate -> Phosphate + H+ + Dianteisoheptadecanoylphosphatidylglycerol  (cytosol)

46. anteisoheptadecanoyl-cardiolipin synthase (rxn10338_c)
   2 Dianteisoheptadecanoylphosphatidylglycerol -> Glycerol + Anteisoheptadecanoylcardiolipin (B. subtilis)  (cytosol)

47. Glycerophosphodiester phosphodiesterase (Glycerophosphoglycerol) (rxn08669_c), EC 3.1.4.46
   H2O + Glycerophosphoglycerol <-> H+ + Glycerol-3-phosphate + Glycerol  (cytosol)
   Genes: 1590_._220_._peg_._1471 or 1590_._220_._peg_._2987 or 1590_._220_._peg_._354

48. isopentadecanoyl-CDPdiacylglycerol:sn-glycerol-3-phosphate 3-phosphatidyltransferase (rxn10262_c), EC 2.7.8.5
   Glycerol-3-phosphate + CDP-1,2-diisopentadecanoylglycerol <-> CMP + Diisopentadecanoylphosphatidylglycerophosphate  (cytosol)
   Genes: 1590_._220_._peg_._1711

49. anteisopentadecanoyl-CDPdiacylglycerol:sn-glycerol-3-phosphate 3-phosphatidyltransferase (rxn10263_c), EC 2.7.8.5
   Glycerol-3-phosphate + CDP-1,2-dianteisopentadecanoylglycerol <-> CMP + Dianteisopentadecanoylphosphatidylglycerophosphate  (cytosol)
   Genes: 1590_._220_._peg_._1711

50. Phosphatidylglycerol synthase (n-C16:0) (rxn09111_c), EC 2.7.8.5
   Glycerol-3-phosphate + CDP-1,2-dihexadecanoylglycerol <-> CMP + Phosphatidylglycerophosphate dihexadecanoyl  (cytosol)
   Genes: 1590_._220_._peg_._1711

51. Phosphatidylglycerol synthase (n-C18:1) (rxn09114_c), EC 2.7.8.5
   Glycerol-3-phosphate + CDP-1,2-dioctadec-11-enoylglycerol <-> CMP + Phosphatidylglycerophosphate dioctadec-11-enoyl  (cytosol)
   Genes: 1590_._220_._peg_._1711

52. isohexadecanoyl-CDPdiacylglycerol:sn-glycerol-3-phosphate 3-phosphatidyltransferase (rxn10264_c), EC 2.7.8.5
   Glycerol-3-phosphate + CDP-1,2-diisohexadecanoylglycerol <-> CMP + Diisohexadecanoylphosphatidylglycerophosphate  (cytosol)
   Genes: 1590_._220_._peg_._1711

53. Phosphatidylglycerol synthase (n-C18:0) (rxn09113_c), EC 2.7.8.5
   Glycerol-3-phosphate + CDP-1,2-dioctadecanoylglycerol <-> CMP + Phosphatidylglycerophosphate dioctadecanoyl  (cytosol)
   Genes: 1590_._220_._peg_._1711

54. Phosphatidylglycerol synthase (n-C14:1) (rxn09110_c), EC 2.7.8.5
   Glycerol-3-phosphate + CDP-1,2-ditetradec-7-enoylglycerol <-> CMP + Phosphatidylglycerophosphate ditetradec-7-enoyl  (cytosol)
   Genes: 1590_._220_._peg_._1711

55. Phosphatidylglycerol synthase (n-C14:0) (rxn09109_c), EC 2.7.8.5
   Glycerol-3-phosphate + CDP-1,2-ditetradecanoylglycerol <-> CMP + Phosphatidylglycerophosphate ditetradecanoyl  (cytosol)
   Genes: 1590_._220_._peg_._1711

56. isoheptadecanoyl-CDPdiacylglycerol:sn-glycerol-3-phosphate 3-phosphatidyltransferase (rxn10259_c), EC 2.7.8.5
   Glycerol-3-phosphate + CDP-1,2-diisoheptadecanoylglycerol <-> CMP + Diisoheptadecanoylphosphatidylglycerophosphate  (cytosol)
   Genes: 1590_._220_._peg_._1711

57. isoheptadecanoyl-Phosphatidylglycerophosphate phosphohydrolase (rxn10265_c), EC 3.1.3.27
   H2O + Diisoheptadecanoylphosphatidylglycerophosphate -> Phosphate + H+ + Diisoheptadecanoylphosphatidylglycerol  (cytosol)

58. isoheptadecanoyl-cardiolipin synthase (rxn10337_c)
   2 Diisoheptadecanoylphosphatidylglycerol -> Glycerol + Isoheptadecanoylcardiolipin (B. subtilis)  (cytosol)

59. isotetradecanoyl-CDPdiacylglycerol:sn-glycerol-3-phosphate 3-phosphatidyltransferase (rxn10261_c), EC 2.7.8.5
   Glycerol-3-phosphate + CDP-1,2-diisotetradecanoylglycerol <-> CMP + Diisotetradecanoylphosphatidylglycerophosphate  (cytosol)
   Genes: 1590_._220_._peg_._1711

60. Phosphatidylglycerol synthase (n-C12:0) (rxn09108_c), EC 2.7.8.5
   Glycerol-3-phosphate + CDP-1,2-didodecanoylglycerol <-> CMP + Phosphatidylglycerophosphate didodecanoyl  (cytosol)
   Genes: 1590_._220_._peg_._1711

61. Phosphatidylglycerol synthase (n-C16:1) (rxn09112_c), EC 2.7.8.5
   Glycerol-3-phosphate + CDP-1,2-dihexadec-9-enoylglycerol <-> CMP + Phosphatidylglycerophosphate dihexadec-9-enoyl  (cytosol)
   Genes: 1590_._220_._peg_._1711

62. Lysophospholipase L2 (2-acylglycerophosphotidate, n-C18:0) (rxn08822_c), EC 3.1.1.5
   2 H+ + Glycerol-3-phosphate + ocdca -> H2O + 2-octadecanoyl-sn-glycerol 3-phosphate  (cytosol)

63. Phospholipase A1 (phosphatidate, n-C18:0) (periplasm) (rxn09128_c), EC 3.1.1.32
   H+ + ocdca + 2-octadecanoyl-sn-glycerol 3-phosphate -> H2O + 1,2-dioctadecanoyl-sn-glycerol 3-phosphate  (cytosol)

64. CDP-diacylglycerol synthetase (n-C18:0) (rxn08311_c), EC 2.7.7.41
   CTP + 1,2-dioctadecanoyl-sn-glycerol 3-phosphate <-> PPi + H+ + CDP-1,2-dioctadecanoylglycerol  (cytosol)
   Genes: 1590_._220_._peg_._2664

65. diacylglycerol kinase (n-C18:0) (rxn08299_c), EC 2.7.1.107
   ADP + 1,2-dioctadecanoyl-sn-glycerol 3-phosphate -> ATP + 1,2-Diacyl-sn-glycerol dioctadecanoyl  (cytosol)

66. stearoyl-UDP-glucosyltransferase (monoglucosyl) (rxn10282_c)
   UDP-glucose + 1,2-Diacyl-sn-glycerol dioctadecanoyl -> UDP + Monoglucosyl-1,2 distearoylglycerol  (cytosol)

67. stearoyl-UDP-glucosyltransferase (diglucosyl) (rxn10273_c)
   UDP-glucose + Monoglucosyl-1,2 distearoylglycerol -> UDP + Diglucosyl-1,2 distearoylglycerol  (cytosol)

68. stearoyl-lipoteichoic acid synthesis (n=24), linked, unsubstituted (rxn10291_c), EC 2.7.8.12
   24 CDPglycerol + Diglucosyl-1,2 distearoylglycerol -> 24 CMP + 24 H+ + Stearoyllipoteichoic acid (n=24), linked, unsubstituted  (cytosol)

69. stearoyl-lipoteichoic acid synthesis (n=24), linked, glucose substituted (rxn10300_c), EC 2.4.1.52
   24 UDP-glucose + Stearoyllipoteichoic acid (n=24), linked, unsubstituted <-> 24 UDP + Stearoyllipoteichoic acid (n=24), linked, glucose substituted  (cytosol)
   Genes: 1590_._220_._peg_._3003 or 1590_._220_._peg_._3004 or 1590_._220_._peg_._3005 or 1590_._220_._peg_._3010

70. stearoyl-lipoteichoic acid synthesis (n=24), unlinked, D-alanine substituted (rxn10318_c)
   24 ATP + 24 D-Alanine + Stearoyllipoteichoic acid (n=24), linked, unsubstituted -> 24 PPi + 24 AMP + 48 H+ + Stearoyllipoteichoic acid (n=24), linked, D-alanine substituted  (cytosol)
   Genes: 1590_._220_._peg_._2634

71. stearoyl-lipoteichoic acid synthesis (n=24), linked, N-acetylglucosamine substituted (rxn10309_c), EC 2.7.8.-
   24 UDP-N-acetylglucosamine + Stearoyllipoteichoic acid (n=24), linked, unsubstituted -> 24 UDP + Stearoyllipoteichoic acid (n=24), linked, N-acetyl-D-glucosamine  (cytosol)

72. anteisoheptadecanoyl-glycerol-3-phosphate O-acyltransferase (rxn10206_c), EC 2.3.1.15
   Glycerol-3-phosphate + fa12coa -> CoA + 1-anteisoheptadecanoyl-sn-glycerol 3-phosphate  (cytosol)

73. isoheptadecanoyl-glycerol-3-phosphate O-acyltransferase (rxn10205_c), EC 2.3.1.15
   Glycerol-3-phosphate + fa11coa -> CoA + 1-isoheptadecanoyl-sn-glycerol 3-phosphate  (cytosol)

74. isoheptadecanoyl-1-acylglycerol-3-phosphate O-acyltransferase (rxn10214_c), EC 2.3.1.51
   fa11coa + 1-isoheptadecanoyl-sn-glycerol 3-phosphate -> CoA + H+ + 1,2-diisoheptadecanoyl-sn-glycerol 3-phosphate  (cytosol)

75. isoheptadecanoyl-phosphatidate cytidylyltransferase (rxn10220_c), EC 2.7.7.41
   CTP + 1,2-diisoheptadecanoyl-sn-glycerol 3-phosphate <-> PPi + H+ + CDP-1,2-diisoheptadecanoylglycerol  (cytosol)
   Genes: 1590_._220_._peg_._2664

76. isoheptadecanoyl-CDPdiacylglycerol-serine O-phosphatidyltransferase (rxn10226_c), EC 2.7.8.8
   L-Serine + CDP-1,2-diisoheptadecanoylglycerol -> CMP + 2 H+ + Diisoheptadecanoylphosphatidylserine  (cytosol)

77. isoheptadecanoyl-phosphatidylserine decarboxylase (rxn10232_c), EC 4.1.1.65
   2 H+ + Diisoheptadecanoylphosphatidylserine -> CO2 + Diisoheptadecanoylphosphatidylethanolamine  (cytosol)

78. isoheptadecanoyl-Diacylglycerol kinase (rxn10253_c), EC 2.7.1.107
   ADP + 1,2-diisoheptadecanoyl-sn-glycerol 3-phosphate -> ATP + 1,2-Diisoheptadecanoyl-sn-glycerol  (cytosol)

79. isoheptadecanoyl-UDP-glucosyltransferase (monoglucosyl) (rxn10283_c)
   UDP-glucose + 1,2-Diisoheptadecanoyl-sn-glycerol -> UDP + Monoglucosyl-1,2 diisoheptadecanoylglycerol  (cytosol)

80. isoheptadecanoyl-UDP-glucosyltransferase (diglucosyl) (rxn10274_c)
   UDP-glucose + Monoglucosyl-1,2 diisoheptadecanoylglycerol -> UDP + Diglucosyl-1,2 diisoheptadecanoylglycerol  (cytosol)

81. isoheptadecanoyl-lipoteichoic acid synthesis (n=24), linked, unsubstituted (rxn10292_c), EC 2.7.8.12
   24 CDPglycerol + Diglucosyl-1,2 diisoheptadecanoylglycerol -> 24 CMP + 24 H+ + Isoheptadecanoyllipoteichoic acid (n=24), linked, unsubstituted  (cytosol)

82. isoheptadecanoyl-lipoteichoic acid synthesis (n=24), linked, glucose substituted (rxn10301_c), EC 2.4.1.52
   24 UDP-glucose + Isoheptadecanoyllipoteichoic acid (n=24), linked, unsubstituted <-> 24 UDP + Isoheptadecanoyllipoteichoic acid (n=24), linked, glucose substituted  (cytosol)
   Genes: 1590_._220_._peg_._3003 or 1590_._220_._peg_._3004 or 1590_._220_._peg_._3005 or 1590_._220_._peg_._3010

83. isoheptadecanoyl-lipoteichoic acid synthesis (n=24), unlinked, D-alanine substituted (rxn10319_c)
   24 ATP + 24 D-Alanine + Isoheptadecanoyllipoteichoic acid (n=24), linked, unsubstituted -> 24 PPi + 24 AMP + 48 H+ + Isoheptadecanoyllipoteichoic acid (n=24), linked, D-alanine substituted  (cytosol)
   Genes: 1590_._220_._peg_._2634

84. isoheptadecanoyl-lipoteichoic acid synthesis (n=24), linked, N-acetylglucosamine substituted (rxn10310_c), EC 2.7.8.-
   24 UDP-N-acetylglucosamine + Isoheptadecanoyllipoteichoic acid (n=24), linked, unsubstituted -> 24 UDP + Isoheptadecanoyllipoteichoic acid (n=24), linked, N-acetyl-D-glucosamine  (cytosol)

85. anteisoheptadecanoyl-CDPdiacylglycerol-serine O-phosphatidyltransferase (rxn10227_c), EC 2.7.8.8
   L-Serine + CDP-1,2-dianteisoheptadecanoylglycerol -> CMP + 2 H+ + Dianteisoheptadecanoylphosphatidylserine  (cytosol)

86. anteisoheptadecanoyl-phosphatidylserine decarboxylase (rxn10233_c), EC 4.1.1.65
   2 H+ + Dianteisoheptadecanoylphosphatidylserine -> CO2 + Dianteisoheptadecanoylphosphatidylethanolamine  (cytosol)

87. anteisoheptadecanoyl-Diacylglycerol kinase (rxn10254_c), EC 2.7.1.107
   ADP + 1,2-dianteisoheptadecanoyl-sn-glycerol 3-phosphate -> ATP + 1,2-Dianteisoheptadecanoyl-sn-glycerol  (cytosol)

88. anteisoheptadecanoyl-UDP-glucosyltransferase (monoglucosyl) (rxn10284_c)
   UDP-glucose + 1,2-Dianteisoheptadecanoyl-sn-glycerol -> UDP + Monoglucosyl-1,2 dianteisoheptadecanoylglycerol  (cytosol)

89. anteisoheptadecanoyl-UDP-glucosyltransferase (diglucosyl) (rxn10275_c)
   UDP-glucose + Monoglucosyl-1,2 dianteisoheptadecanoylglycerol -> UDP + Diglucosyl-1,2 dianteisoheptadecanoylglycerol  (cytosol)

90. anteisoheptadecanoyl-lipoteichoic acid synthesis (n=24), linked, unsubstituted (rxn10293_c), EC 2.7.8.12
   24 CDPglycerol + Diglucosyl-1,2 dianteisoheptadecanoylglycerol -> 24 CMP + 24 H+ + Anteisoheptadecanoyllipoteichoic acid (n=24), linked, unsubstituted  (cytosol)

91. anteisoheptadecanoyl-lipoteichoic acid synthesis (n=24), linked, glucose substituted (rxn10302_c), EC 2.4.1.52
   24 UDP-glucose + Anteisoheptadecanoyllipoteichoic acid (n=24), linked, unsubstituted <-> 24 UDP + Anteisoheptadecanoyllipoteichoic acid (n=24), linked, glucose substituted  (cytosol)
   Genes: 1590_._220_._peg_._3003 or 1590_._220_._peg_._3004 or 1590_._220_._peg_._3005 or 1590_._220_._peg_._3010

92. anteisoheptadecanoyl-lipoteichoic acid synthesis (n=24), unlinked, D-alanine substituted (rxn10320_c)
   24 ATP + 24 D-Alanine + Anteisoheptadecanoyllipoteichoic acid (n=24), linked, unsubstituted -> 24 PPi + 24 AMP + 48 H+ + Anteisoheptadecanoyllipoteichoic acid (n=24), linked, D-alanine substituted  (cytosol)
   Genes: 1590_._220_._peg_._2634

93. anteisoheptadecanoyl-lipoteichoic acid synthesis (n=24), linked, N-acetylglucosamine substituted (rxn10311_c), EC 2.7.8.-
   24 UDP-N-acetylglucosamine + Anteisoheptadecanoyllipoteichoic acid (n=24), linked, unsubstituted -> 24 UDP + Anteisoheptadecanoyllipoteichoic acid (n=24), linked, N-acetyl-D-glucosamine  (cytosol)

94. 12-methyl-tetra-decanoyl-ACP:[acyl-carrier-protein] transferase (rxn05451_c), EC 2.3.1.0
   CoA + 2 H+ + 12-methyl-tetra-decanoyl-ACP <-> fa4coa + ACP  (cytosol)
   Genes: 1590_._220_._peg_._1752 or 1590_._220_._peg_._273

95. 12-methyl-tridecanoyl-ACP:[acyl-carrier-protein] transferase (rxn05455_c), EC 2.3.1.0
   CoA + 2 H+ + 12-methyl-tridecanoyl-ACP <-> fa1coa + ACP  (cytosol)
   Genes: 1590_._220_._peg_._1752 or 1590_._220_._peg_._273

96. 15-methyl-hexa-decanoyl-ACP:[acyl-carrier-protein] transferase (rxn05454_c), EC 2.3.1.0
   CoA + 2 H+ + 15-methyl-hexa-decanoyl-ACP <-> fa11coa + ACP  (cytosol)
   Genes: 1590_._220_._peg_._1752 or 1590_._220_._peg_._273

97. 14-methyl-pentadecanoyl-ACP:[acyl-carrier-protein] transferase (rxn05456_c), EC 2.3.1.0
   CoA + 2 H+ + 14-methyl-pentadecanoyl-ACP <-> fa6coa + ACP  (cytosol)
   Genes: 1590_._220_._peg_._1752 or 1590_._220_._peg_._273

98. 3-methylbutanoyl-CoA:[acyl-carrier-protein] transferase (rxn05383_c), EC 2.3.1.0
   Isovaleryl-CoA + ACP <-> CoA + H+ + isovaleryl-ACP  (cytosol)
   Genes: 1590_._220_._peg_._1752 or 1590_._220_._peg_._273

99. 3-methylbutanoyl-ACP:malonyl-[acyl-carrier-protein] C-acyltransferase (decarboxylating) (rxn05384_c), EC 2.3.1.0
   Malonyl-acyl-carrierprotein- + isovaleryl-ACP -> CO2 + ACP + 5-methyl-3-oxo-hexanoyl-ACP  (cytosol)
   Genes: (1590_._220_._peg_._275 or 1590_._220_._peg_._625) and 1590_._220_._peg_._271

100. 5-methyl-3-oxo-hexanoyl-ACP:NADP+ oxidoreductase (rxn05385_c), EC 1.1.1.0
   NADPH + H+ + 5-methyl-3-oxo-hexanoyl-ACP -> NADP + 5-methyl-3-hydroxy-hexanoyl-ACP  (cytosol)

101. 5-methyl-3-hydroxy-hexanoyl-ACP hydro-lyase (rxn05386_c), EC 4.2.1.0
   5-methyl-3-hydroxy-hexanoyl-ACP -> H2O + 5-methyl-trans-hex-2-enoyl-ACP  (cytosol)

102. 5-methyl-trans-hex-2-enoyl-ACP:NAD+ oxidoreductase (A-specific) (rxn05439_c), EC 1.3.1.0
   NADH + H+ + 5-methyl-trans-hex-2-enoyl-ACP -> NAD + 5-methyl-hexanoyl-ACP  (cytosol)
   Genes: 1590_._220_._peg_._265

103. 5-methyl-hexanoyl-ACP:malonyl-[acyl-carrier-protein] C-acyltransferase (decarboxylating) (rxn05388_c), EC 2.3.1.0
   Malonyl-acyl-carrierprotein- + 5-methyl-hexanoyl-ACP -> CO2 + ACP + 7-methyl-3-oxo-octanoyl-ACP  (cytosol)
   Genes: (1590_._220_._peg_._275 or 1590_._220_._peg_._625) and 1590_._220_._peg_._271

104. 7-methyl-3-oxo-octanoyl-ACP:NADP+ oxidoreductase (rxn05389_c), EC 1.1.1.0
   NADPH + H+ + 7-methyl-3-oxo-octanoyl-ACP -> NADP + 7-methyl-3-hydroxy-octanoyl-ACP  (cytosol)

105. 7-methyl-3-hydroxy-octanoyl-ACP hydro-lyase (rxn05390_c), EC 4.2.1.0
   7-methyl-3-hydroxy-octanoyl-ACP -> H2O + 7-methyl-trans-oct-2-enoyl-ACP  (cytosol)

106. 7-methyl-trans-oct-2-enoyl-ACP:NAD+ oxidoreductase (A-specific) (rxn05440_c), EC 1.3.1.0
   NADH + H+ + 7-methyl-trans-oct-2-enoyl-ACP -> NAD + 7-methyl-octanoyl-ACP  (cytosol)
   Genes: 1590_._220_._peg_._265

107. 7-methyl-octanoyl-ACP:malonyl-[acyl-carrier-protein] C-acyltransferase (decarboxylating) (rxn05392_c), EC 2.3.1.0
   Malonyl-acyl-carrierprotein- + 7-methyl-octanoyl-ACP -> CO2 + ACP + 9-methyl-3-oxo-decanoyl-ACP  (cytosol)
   Genes: (1590_._220_._peg_._275 or 1590_._220_._peg_._625) and 1590_._220_._peg_._271

108. 9-methyl-3-oxo-decanoyl-ACP:NADP+ oxidoreductase (rxn05393_c), EC 1.1.1.0
   NADPH + H+ + 9-methyl-3-oxo-decanoyl-ACP -> NADP + 9-methyl-3-hydroxy-decanoyl-ACP  (cytosol)

109. 9-methyl-3-hydroxy-decanoyl-ACP hydro-lyase (rxn05394_c), EC 4.2.1.0
   9-methyl-3-hydroxy-decanoyl-ACP -> H2O + 9-methyl-trans-dec-2-enoyl-ACP  (cytosol)

110. 9-methyl-trans-dec-2-enoyl-ACP:NAD+ oxidoreductase (A-specific) (rxn05441_c), EC 1.3.1.0
   NADH + H+ + 9-methyl-trans-dec-2-enoyl-ACP -> NAD + 9-methyl-decanoyl-ACP  (cytosol)
   Genes: 1590_._220_._peg_._265

111. 9-methyl-decanoyl-ACP:malonyl-[acyl-carrier-protein] C-acyltransferase (decarboxylating) (rxn05396_c), EC 2.3.1.0
   Malonyl-acyl-carrierprotein- + 9-methyl-decanoyl-ACP -> CO2 + ACP + 11-methyl-3-oxo-dodecanoyl-ACP  (cytosol)
   Genes: (1590_._220_._peg_._275 or 1590_._220_._peg_._625) and 1590_._220_._peg_._271

112. 11-methyl-3-oxo-dodecanoyl-ACP:NADP+ oxidoreductase (rxn05397_c), EC 1.1.1.0
   NADPH + H+ + 11-methyl-3-oxo-dodecanoyl-ACP -> NADP + 11-methyl-3-hydroxy-dodecanoyl-ACP  (cytosol)

113. 11-methyl-3-hydroxy-dodecanoyl-ACP hydro-lyase (rxn05398_c), EC 4.2.1.0
   11-methyl-3-hydroxy-dodecanoyl-ACP -> H2O + 11-methyl-trans-dodec-2-enoyl-ACP  (cytosol)

114. 11-methyl-trans-dodec-2-enoyl-ACP:NAD+ oxidoreductase (A-specific) (rxn05442_c), EC 1.3.1.0
   NADH + H+ + 11-methyl-trans-dodec-2-enoyl-ACP -> NAD + 11-methyl-dodecanoyl-ACP  (cytosol)
   Genes: 1590_._220_._peg_._265

115. 11-methyl-dodecanoyl-ACP:malonyl-[acyl-carrier-protein] C-acyltransferase (decarboxylating) (rxn05400_c), EC 2.3.1.0
   Malonyl-acyl-carrierprotein- + 11-methyl-dodecanoyl-ACP -> CO2 + ACP + 13-methyl-3-oxo-tetra-decanoyl-ACP  (cytosol)
   Genes: (1590_._220_._peg_._275 or 1590_._220_._peg_._625) and 1590_._220_._peg_._271

116. 13-methyl-3-oxo-tetra-decanoyl-ACP:NADP+ oxidoreductase (rxn05401_c), EC 1.1.1.0
   NADPH + H+ + 13-methyl-3-oxo-tetra-decanoyl-ACP -> NADP + 13-methyl-3-hydroxy-tetra-decanoyl-ACP  (cytosol)

117. 13-methyl-3-hydroxy-tetra-decanoyl-ACP hydro-lyase (rxn05402_c), EC 4.2.1.0
   13-methyl-3-hydroxy-tetra-decanoyl-ACP -> H2O + 13-methyl-trans-tetra-dec-2-enoyl-ACP  (cytosol)

118. 13-methyl-trans-tetra-dec-2-enoyl-ACP:NAD+ oxidoreductase (A-specific) (rxn05443_c), EC 1.3.1.0
   NADH + H+ + 13-methyl-trans-tetra-dec-2-enoyl-ACP -> NAD + 13-methyl-tetra-decanoyl-ACP  (cytosol)
   Genes: 1590_._220_._peg_._265

119. 13-methyl-tetra-decanoyl-ACP:malonyl-[acyl-carrier-protein] C-acyltransferase (decarboxylating) (rxn05404_c), EC 2.3.1.0
   Malonyl-acyl-carrierprotein- + 13-methyl-tetra-decanoyl-ACP -> CO2 + ACP + 15-methyl-3-oxo-hexa-decanoyl-ACP  (cytosol)
   Genes: (1590_._220_._peg_._275 or 1590_._220_._peg_._625) and 1590_._220_._peg_._271

120. 15-methyl-3-oxo-hexa-decanoyl-ACP:NADP+ oxidoreductase (rxn05405_c), EC 1.1.1.0
   NADPH + H+ + 15-methyl-3-oxo-hexa-decanoyl-ACP -> NADP + 15-methyl-3-hydroxy-hexa-decanoyl-ACP  (cytosol)

121. 15-methyl-3-hydroxy-hexa-decanoyl-ACP hydro-lyase (rxn05406_c), EC 4.2.1.0
   15-methyl-3-hydroxy-hexa-decanoyl-ACP -> H2O + 15-methyl-trans-hexa-dec-2-enoyl-ACP  (cytosol)

122. 15-methyl-trans-hexa-dec-2-enoyl-ACP:NAD+ oxidoreductase (A-specific) (rxn05444_c), EC 1.3.1.0
   NADH + H+ + 15-methyl-trans-hexa-dec-2-enoyl-ACP -> NAD + 15-methyl-hexa-decanoyl-ACP  (cytosol)
   Genes: 1590_._220_._peg_._265

123. 4-methyl-3-oxo-hexanoyl-ACP:NADP+ oxidoreductase (rxn05360_c), EC 1.1.1.0
   NADPH + H+ + 4-methyl-3-oxo-hexanoyl-ACP -> NADP + 4-methyl-3-hydroxy-hexanoyl-ACP  (cytosol)

124. 4-methyl-3-hydroxy-hexanoyl-ACP hydro-lyase (rxn05361_c), EC 4.2.1.0
   4-methyl-3-hydroxy-hexanoyl-ACP -> H2O + 4-methyl-trans-hex-2-enoyl-ACP  (cytosol)

125. 4-methyl-trans-hex-2-enoyl-ACP:NAD+ oxidoreductase (A-specific) (rxn05433_c), EC 1.3.1.0
   NADH + H+ + 4-methyl-trans-hex-2-enoyl-ACP -> NAD + 4-methyl-hexanoyl-ACP  (cytosol)
   Genes: 1590_._220_._peg_._265

126. 4-methyl-hexanoyl-ACP:malonyl-[acyl-carrier-protein] C-acyltransferase (decarboxylating) (rxn05363_c), EC 2.3.1.0
   Malonyl-acyl-carrierprotein- + 4-methyl-hexanoyl-ACP -> CO2 + ACP + 6-methyl-3-oxo-octanoyl-ACP  (cytosol)
   Genes: (1590_._220_._peg_._275 or 1590_._220_._peg_._625) and 1590_._220_._peg_._271

127. 6-methyl-3-oxo-octanoyl-ACP:NADP+ oxidoreductase (rxn05364_c), EC 1.1.1.0
   NADPH + H+ + 6-methyl-3-oxo-octanoyl-ACP -> NADP + 6-methyl-3-hydroxy-octanoyl-ACP  (cytosol)

128. 6-methyl-3-hydroxy-octanoyl-ACP hydro-lyase (rxn05365_c), EC 4.2.1.0
   6-methyl-3-hydroxy-octanoyl-ACP -> H2O + 6-methyl-trans-oct-2-enoyl-ACP  (cytosol)

129. 6-methyl-trans-oct-2-enoyl-ACP:NAD+ oxidoreductase (A-specific) (rxn05434_c), EC 1.3.1.0
   NADH + H+ + 6-methyl-trans-oct-2-enoyl-ACP -> NAD + 6-methyl-octanoyl-ACP  (cytosol)
   Genes: 1590_._220_._peg_._265

130. 6-methyl-octanoyl-ACP:malonyl-[acyl-carrier-protein] C-acyltransferase (decarboxylating) (rxn05367_c), EC 2.3.1.0
   Malonyl-acyl-carrierprotein- + 6-methyl-octanoyl-ACP -> CO2 + ACP + 8-methyl-3-oxo-decanoyl-ACP  (cytosol)
   Genes: (1590_._220_._peg_._275 or 1590_._220_._peg_._625) and 1590_._220_._peg_._271

131. 8-methyl-3-oxo-decanoyl-ACP:NADP+ oxidoreductase (rxn05368_c), EC 1.1.1.0
   NADPH + H+ + 8-methyl-3-oxo-decanoyl-ACP -> NADP + 8-methyl-3-hydroxy-decanoyl-ACP  (cytosol)

132. 8-methyl-3-hydroxy-decanoyl-ACP hydro-lyase (rxn05369_c), EC 4.2.1.0
   8-methyl-3-hydroxy-decanoyl-ACP -> H2O + 8-methyl-trans-dec-2-enoyl-ACP  (cytosol)

133. 8-methyl-trans-dec-2-enoyl-ACP:NAD+ oxidoreductase (A-specific) (rxn05435_c), EC 1.3.1.0
   NADH + H+ + 8-methyl-trans-dec-2-enoyl-ACP -> NAD + 8-methyl-decanoyl-ACP  (cytosol)
   Genes: 1590_._220_._peg_._265

134. 8-methyl-decanoyl-ACP:malonyl-[acyl-carrier-protein] C-acyltransferase (decarboxylating) (rxn05371_c), EC 2.3.1.0
   Malonyl-acyl-carrierprotein- + 8-methyl-decanoyl-ACP -> CO2 + ACP + 10-methyl-3-oxo-dodecanoyl-ACP  (cytosol)
   Genes: (1590_._220_._peg_._275 or 1590_._220_._peg_._625) and 1590_._220_._peg_._271

135. 10-methyl-3-oxo-dodecanoyl-ACP:NADP+ oxidoreductase (rxn05372_c), EC 1.1.1.0
   NADPH + H+ + 10-methyl-3-oxo-dodecanoyl-ACP -> NADP + 10-methyl-3-hydroxy-dodecanoyl-ACP  (cytosol)

136. 10-methyl-3-hydroxy-dodecanoyl-ACP hydro-lyase (rxn05373_c), EC 4.2.1.0
   10-methyl-3-hydroxy-dodecanoyl-ACP -> H2O + 10-methyl-trans-dodec-2-enoyl-ACP  (cytosol)

137. 10-methyl-trans-dodec-2-enoyl-ACP:NAD+ oxidoreductase (A-specific) (rxn05436_c), EC 1.3.1.0
   NADH + H+ + 10-methyl-trans-dodec-2-enoyl-ACP -> NAD + 10-methyl-dodecanoyl-ACP  (cytosol)
   Genes: 1590_._220_._peg_._265

138. 10-methyl-dodecanoyl-ACP:malonyl-[acyl-carrier-protein] C-acyltransferase (decarboxylating) (rxn05375_c), EC 2.3.1.0
   Malonyl-acyl-carrierprotein- + 10-methyl-dodecanoyl-ACP -> CO2 + ACP + 12-methyl-3-oxo-tetra-decanoyl-ACP  (cytosol)
   Genes: (1590_._220_._peg_._275 or 1590_._220_._peg_._625) and 1590_._220_._peg_._271

139. 12-methyl-3-oxo-tetra-decanoyl-ACP:NADP+ oxidoreductase (rxn05376_c), EC 1.1.1.0
   NADPH + H+ + 12-methyl-3-oxo-tetra-decanoyl-ACP -> NADP + 12-methyl-3-hydroxy-tetra-decanoyl-ACP  (cytosol)

140. 12-methyl-3-hydroxy-tetra-decanoyl-ACP hydro-lyase (rxn05377_c), EC 4.2.1.0
   12-methyl-3-hydroxy-tetra-decanoyl-ACP -> H2O + 12-methyl-trans-tetra-dec-2-enoyl-ACP  (cytosol)

141. 12-methyl-trans-tetra-dec-2-enoyl-ACP:NAD+ oxidoreductase (A-specific) (rxn05437_c), EC 1.3.1.0
   NADH + H+ + 12-methyl-trans-tetra-dec-2-enoyl-ACP -> NAD + 12-methyl-tetra-decanoyl-ACP  (cytosol)
   Genes: 1590_._220_._peg_._265